EMBL GEMs Nesterenkonia massiliensis NP1: Folate Metabolism
Organism: Nesterenkonia massiliensis NP1
8 reactions and 6 genes.
The model file names no subsystems; reactions are grouped by the subsystem or pathway that their identifiers have in BiGG, VMH, KEGG or MetaCyc, so a group may be only a fragment of its pathway.

reaction | equation | compartment | EC | gene rule | PMID
Folate reductase | Nicotinamide adenine dinucleotide phosphate - reduced + Folate → 7,8-Dihydrofolate + Nicotinamide adenine dinucleotide phosphate | cytosol | 1.5.1.3 | WP_044493801.1 | -
Glycolaldehyde dehydrogenase | Glycolaldehyde + H2O + Nicotinamide adenine dinucleotide → Glycolate + 2 H+ + Nicotinamide adenine dinucleotide - reduced | cytosol | 1.2.1.21 | WP_044494001.1 | -
Formyltetrahydrofolate deformylase | 10-Formyltetrahydrofolate + H2O → Formate + H+ + 5,6,7,8-Tetrahydrofolate | cytosol | 3.5.1.10 | WP_044494213.1 | -
Glycine Cleavage System | Glycine + Nicotinamide adenine dinucleotide + 5,6,7,8-Tetrahydrofolate → CO2 + 5,10-Methylenetetrahydrofolate + Nicotinamide adenine dinucleotide - reduced + Ammonium | cytosol | 2.1.2.10 | WP_044492845.1 | -
Methylenetetrahydrofolate dehydrogenase (NADP) | 5,10-Methylenetetrahydrofolate + Nicotinamide adenine dinucleotide phosphate ⇌ 5,10-Methenyltetrahydrofolate + Nicotinamide adenine dinucleotide phosphate - reduced | cytosol | 1.5.1.5 | WP_044495939.1 | -
Methenyltetrahydrofolate cyclohydrolase | H2O + 5,10-Methenyltetrahydrofolate ⇌ 10-Formyltetrahydrofolate + H+ | cytosol | 3.5.4.9 | WP_044495939.1 | -
Methylenetetrahydrofolate dehydrogenase  NAD | 5,10-Methylenetetrahydrofolate + Nicotinamide adenine dinucleotide → 5,10-Methenyltetrahydrofolate + Nicotinamide adenine dinucleotide - reduced | cytosol | 1.5.1.15 | WP_044495939.1 | -
5 10 methylenetetrahydrofolatereductase  NADPH | 2 H+ + 5,10-Methylenetetrahydrofolate + Nicotinamide adenine dinucleotide phosphate - reduced → 5-Methyltetrahydrofolate + Nicotinamide adenine dinucleotide phosphate | cytosol | 1.5.1.20 | WP_044495256.1 | -